One subsystem of Lactobacillus ghanensis DSM 18630 (Tjmoutinho/Lactobacillus), a genome-scale metabolic model of Liquorilactobacillus ghanensis DSM 18630: 25 reactions and 24 genes.
The model file names no subsystems; reactions are grouped by the subsystem or pathway that their identifiers have in BiGG, VMH, KEGG or MetaCyc, so a group may be only a fragment of its pathway.

1. Creatinine iminohydrolase, EC 3.5.4.1, 3.5.4.21
   H2O + H+ + Creatinine <=> NH3 + N-Methylhydantoin  (cytosol)
   Genes: 1423750_._3_._peg_._420

2. 1-Pyrroline-4-hydroxy-2-carboxylate aminohydrolase (decyclizing), EC 3.5.4.22
   NH3 + 2,5-Dioxopentanoate => H2O + H+ + 1-Pyrroline-4-hydroxy-2-carboxylate  (cytosol)
   Genes: 1423750_._3_._peg_._422

3. gamma-glutamyl-gamma aminobutyric acid dehydrogenase, EC 1.2.1.-
   H2O + NADP + gamma-glutamyl-gamma-butyraldehyde => NADPH + 2 H+ + gamma-Glutamyl-GABA  (cytosol)
   Genes: 1423750_._3_._peg_._2314

4. L-Arginine iminohydrolase, EC 3.5.3.6
   H2O + L-Arginine => NH3 + Citrulline  (cytosol)
   Genes: (1423750_._3_._peg_._1019 or 1423750_._3_._peg_._2500 or 1423750_._3_._peg_._389) or (1423750_._3_._peg_._1019 or 1423750_._3_._peg_._2500 or 1423750_._3_._peg_._389)

5. N2-Acetyl-L-ornithine:2-oxoglutarate aminotransferase, EC 2.6.1.11
   2-Oxoglutarate + N-Acetylornithine <=> L-Glutamate + 2-Acetamido-5-oxopentanoate  (cytosol)
   Genes: 1423750_._3_._peg_._989

6. ATP:L-glutamate 5-phosphotransferase, EC 2.7.2.11
   ATP + L-Glutamate <=> ADP + L-Glutamyl 5-phosphate  (cytosol)
   Genes: 1423750_._3_._peg_._1310

7. L-glutamate-5-semialdehyde:NADP+ 5-oxidoreductase (phosphorylating), EC 1.2.1.41
   NADPH + H+ + L-Glutamyl 5-phosphate => NADP + Phosphate + L-Glutamate5-semialdehyde  (cytosol)
   Genes: 1423750_._3_._peg_._1309

8. L-glutamate 5-semialdehyde dehydratase (spontaneous)
   L-Glutamate5-semialdehyde => H2O + H+ + 1-Pyrroline-5-carboxylate  (cytosol)

9. L-Proline:NADP+ 5-oxidoreductase, EC 1.5.1.2
   NADP + L-Proline <=> NADPH + 2 H+ + 1-Pyrroline-5-carboxylate  (cytosol)
   Genes: 1423750_._3_._peg_._811

10. L-Proline:NAD+ 5-oxidoreductase, EC 1.5.1.2
   NAD + L-Proline <=> NADH + 2 H+ + 1-Pyrroline-5-carboxylate  (cytosol)
   Genes: 1423750_._3_._peg_._811

11. Acetyl-CoA:L-glutamate N-acetyltransferase, EC 2.3.1.1
   Acetyl-CoA + L-Glutamate => CoA + H+ + N-Acetyl-L-glutamate  (cytosol)
   Genes: 1423750_._3_._peg_._991

12. N2-Acetyl-L-ornithine:L-glutamate N-acetyltransferase, EC 2.3.1.35
   L-Glutamate + N-Acetylornithine <=> Ornithine + N-Acetyl-L-glutamate  (cytosol)
   Genes: 1423750_._3_._peg_._991

13. L-ornithine carboxy-lyase (putrescine-forming), EC 4.1.1.17
   Ornithine + H+ => CO2 + Putrescine  (cytosol)
   Genes: 1423750_._3_._peg_._1429 or 1423750_._3_._peg_._2061

14. putrescine:2-oxoglutarate aminotransferase, EC 2.6.1.29, 2.6.1.82
   2-Oxoglutarate + Putrescine <=> L-Glutamate + 4-Aminobutanal  (cytosol)
   Genes: 1423750_._3_._peg_._982

15. 4-aminobutanal:NAD+ 1-oxidoreductase, EC 1.2.1.-, 1.2.1.19, 1.2.1.3
   H2O + NAD + 4-Aminobutanal => NADH + 2 H+ + GABA  (cytosol)
   Genes: 1423750_._3_._peg_._2314

16. 4-Guanidinobutanoate amidinohydrolase, EC 3.5.3.7
   H2O + 4-Guanidinobutanoate <=> Urea + GABA  (cytosol)
   Genes: 1423750_._3_._peg_._1734

17. L-Arginine:4-aminobutanoate amidinotransferase, EC 2.1.4.1
   L-Arginine + GABA <=> Ornithine + 4-Guanidinobutanoate  (cytosol)
   Genes: 1423750_._3_._peg_._1436

18. Carbamoyl-phosphate:L-ornithine carbamoyltransferase, EC 2.1.3.3
   Ornithine + Carbamoylphosphate => Phosphate + H+ + Citrulline  (cytosol)
   Genes: 1423750_._3_._peg_._388 or 1423750_._3_._peg_._988

19. ATP:N-acetyl-L-glutamate 5-phosphotransferase, EC 2.7.2.8
   ATP + N-Acetyl-L-glutamate <=> ADP + n-acetylglutamyl-phosphate  (cytosol)
   Genes: 1423750_._3_._peg_._990 or 1423750_._3_._peg_._990

20. N-acetyl-L-glutamate-5-semialdehyde:NADP+ 5-oxidoreductase (phosphrylating), EC 1.2.1.38
   NADPH + H+ + n-acetylglutamyl-phosphate => NADP + Phosphate + 2-Acetamido-5-oxopentanoate  (cytosol)
   Genes: 1423750_._3_._peg_._992

21. carbamoyl-phosphate:N2-acetyl-L-ornithine carbamoyltransferase, EC 2.1.3.9
   Carbamoylphosphate + N-Acetylornithine => Phosphate + H+ + N-Acetyl-L-citrulline  (cytosol)
   Genes: 1423750_._3_._peg_._2273

22. rxn05126, EC 1.2.1.-
   H2O + NAD + gamma-glutamyl-gamma-butyraldehyde => NADH + 2 H+ + gamma-Glutamyl-GABA  (cytosol)
   Genes: 1423750_._3_._peg_._2314

23. N2-succinyl-L-arginine iminohydrolase (decarboxylating), EC 2.6.1.69, 3.5.3.23
   2 H2O + 2 H+ + N2-Succinyl-L-arginine => CO2 + 2 NH3 + N2-Succinyl-L-ornithine  (cytosol)
   Genes: 1423750_._3_._peg_._1019 or 1423750_._3_._peg_._2500 or 1423750_._3_._peg_._389

24. Urea-1-carboxylate amidohydrolase, EC 3.5.1.54
   H2O + 3 H+ + Allophanate => 2 CO2 + 2 NH3  (cytosol)
   Genes: 1423750_._3_._peg_._2262 and 1423750_._3_._peg_._2263

25. Agmatine iminohydrolase, EC 3.5.3.12
   H2O + Agmatine => NH3 + N-Carbamoylputrescine  (cytosol)
   Genes: 1423750_._3_._peg_._983

Genes: 1423750_._3_._peg_._1310, 1423750_._3_._peg_._991, 1423750_._3_._peg_._420, 1423750_._3_._peg_._1429, 1423750_._3_._peg_._2061, 1423750_._3_._peg_._422, 1423750_._3_._peg_._2314, 1423750_._3_._peg_._1019, 1423750_._3_._peg_._2500, 1423750_._3_._peg_._389, 1423750_._3_._peg_._989, 1423750_._3_._peg_._982, 1423750_._3_._peg_._1734, 1423750_._3_._peg_._990, 1423750_._3_._peg_._811, 1423750_._3_._peg_._2273, 1423750_._3_._peg_._1436, 1423750_._3_._peg_._1309, 1423750_._3_._peg_._992, 1423750_._3_._peg_._2262, 1423750_._3_._peg_._2263, 1423750_._3_._peg_._983, 1423750_._3_._peg_._388, 1423750_._3_._peg_._988

Subsystem: Arginine and proline metabolism